# Pyrimidine metabolism - Staphylococcus aureus subsp. aureus ST228/10388 (MRSA)
KEGG pathway saut00240
Organism: Staphylococcus aureus subsp. aureus ST228/10388 (MRSA) (Prokaryotes > Bacteria > Bacilli > Staphylococcus)
Derived from the reference map by orthology, which does not show that the pathway is active here.
Class: Metabolism > Nucleotide metabolism

[Pyrimidine ribonucleotide biosynthesis, UMP => UDP/UTP,CDP/CTP (module M00052, complete in this genome)]
1. UMP <=> UDP. ATP + UMP <=> ADP + UDP (R00158, EC 2.7.4.22). Catalysed by uridylate kinase: pyrH (SAI1T1_2009010).
2. UDP <=> UTP. ATP + UDP <=> ADP + UTP (R00156, EC 2.7.4.6). Catalysed by nucleoside-diphosphate kinase: ndk (SAI1T1_2010610).
3. UTP => CTP. ATP + UTP + Ammonia <=> ADP + Orthophosphate + CTP (R00571, EC 6.3.4.2). Catalysed by CTP synthase: ctrA (SAI1T1_2015670). Alternatively: ATP + UTP + L-Glutamine + H2O <=> ADP + Orthophosphate + CTP + L-Glutamate (R00573, EC 6.3.4.2). Catalysed by CTP synthase: ctrA.
4. CTP <=> CDP. ATP + CDP <=> ADP + CTP (R00570, EC 2.7.4.6). Catalysed by nucleoside-diphosphate kinase: ndk.

[Deoxyribonucleotide biosynthesis, ADP/GDP/CDP/UDP => dATP/dGTP/dCTP/dUTP (module M00053, complete in this genome)]
1. ADP => dADP. dADP + Thioredoxin disulfide + H2O <=> Thioredoxin + ADP (R02017, EC 1.17.4.1). Catalysed by ribonucleoside-diphosphate reductase alpha chain: nrdE (SAI1T1_2005670); ribonucleoside-diphosphate reductase beta chain: nrdF (SAI1T1_2005680).
2. dADP => dATP. ATP + dADP <=> ADP + dATP (R01137, EC 2.7.4.6). Catalysed by nucleoside-diphosphate kinase: ndk.
3. New starting compound: GDP => dGDP. dGDP + Thioredoxin disulfide + H2O <=> GDP + Thioredoxin (R02019, EC 1.17.4.1). Catalysed by ribonucleoside-diphosphate reductase alpha chain: nrdE; ribonucleoside-diphosphate reductase beta chain: nrdF.
4. dGDP => dGTP. ATP + dGDP <=> ADP + dGTP (R01857, EC 2.7.4.6). Catalysed by nucleoside-diphosphate kinase: ndk.
5. New starting compound: CDP => dCDP. dCDP + Thioredoxin disulfide + H2O <=> Thioredoxin + CDP (R02024, EC 1.17.4.1). Catalysed by ribonucleoside-diphosphate reductase alpha chain: nrdE; ribonucleoside-diphosphate reductase beta chain: nrdF.
6. dCDP <=> dCTP. ATP + dCDP <=> ADP + dCTP (R02326, EC 2.7.4.6). Catalysed by nucleoside-diphosphate kinase: ndk.
7. New starting compound: UDP => dUDP. dUDP + Thioredoxin disulfide + H2O <=> Thioredoxin + UDP (R02018, EC 1.17.4.1). Catalysed by ribonucleoside-diphosphate reductase alpha chain: nrdE; ribonucleoside-diphosphate reductase beta chain: nrdF.
8. dUDP <=> dUTP. ATP + dUDP <=> ADP + dUTP (R02331, EC 2.7.4.6). Catalysed by nucleoside-diphosphate kinase: ndk.

[De novo pyrimidine biosynthesis, glutamine (+ PRPP) => UMP (module M00051, partly present)]
1. L-Glutamine => Carbamoyl phosphate. 2 ATP + L-Glutamine + HCO3- + H2O <=> 2 ADP + Orthophosphate + L-Glutamate + Carbamoyl phosphate (R00575, EC 6.3.5.5). Catalysed by carbamoyl-phosphate synthase large subunit: carB (SAI1T1_2008560); carbamoyl-phosphate synthase small subunit: pyrAA (SAI1T1_2008550).
2. Carbamoyl phosphate => N-Carbamoyl-L-aspartate. Carbamoyl phosphate + L-Aspartate <=> Orthophosphate + N-Carbamoyl-L-aspartate (R01397, EC 2.1.3.2). Catalysed by aspartate carbamoyltransferase catalytic subunit: pyrB (SAI1T1_2008530).
3. N-Carbamoyl-L-aspartate <=> (S)-Dihydroorotate. (S)-Dihydroorotate + H2O <=> N-Carbamoyl-L-aspartate (R01993, EC 3.5.2.3). Catalysed by dihydroorotase: SAI1T1_2008540.
4. (S)-Dihydroorotate <=> Orotate. (S)-Dihydroorotate + Fumarate <=> Orotate + Succinate (R01867, EC 1.3.98.1). Catalysed by dihydroorotate dehydrogenase (fumarate): SAI1T1_2019270.
5. Orotate + 5-Phospho-alpha-D-ribose 1-diphosphate <=> Orotidine 5'-phosphate. Orotidine 5'-phosphate + Diphosphate <=> Orotate + 5-Phospho-alpha-D-ribose 1-diphosphate (R01870, EC 2.4.2.10). Catalysed by orotate phosphoribosyltransferase: pyrE (SAI1T1_2008580).
6. Orotidine 5'-phosphate => UMP. Orotidine 5'-phosphate <=> UMP + CO2 (R00965, EC 4.1.1.23). Catalysed by orotidine-5'-phosphate decarboxylase: pyrF (SAI1T1_2008570).

[Pyrimidine deoxyribonucleotide biosynthesis, UDP => dTTP (module M00938, partly present)]
1. UDP => dUDP. Reaction R02018 (nrdE, nrdF), as in step 7 of module M00053.
2. dUDP <=> dUTP. Reaction R02331 (ndk), as in step 8 of module M00053.
3. dUTP => dUMP. Reaction R02100. No gene is listed for this step.
4. dUMP => dTMP. dUMP + 5,10-Methylenetetrahydrofolate <=> Dihydrofolate + dTMP (R02101, EC 2.1.1.45). Catalysed by thymidylate synthase: thyA (SAI1T1_2010320).
5. dTMP => dTDP. ATP + dTMP <=> ADP + dTDP (R02094, EC 2.7.4.9). Catalysed by dTMP kinase: tmk (SAI1T1_2003590).
6. dTDP <=> dTTP. ATP + dTDP <=> ADP + dTTP (R02093, EC 2.7.4.6). Catalysed by nucleoside-diphosphate kinase: ndk.

[Further reactions]
Uracil => UMP. UMP + Diphosphate <=> Uracil + 5-Phospho-alpha-D-ribose 1-diphosphate (R00966, EC 2.4.2.9). Catalysed by uracil phosphoribosyltransferase: upp (SAI1T1_2015550); pyrimidine operon attenuation protein / uracil phosphoribosyltransferase: pyrR (SAI1T1_2008510).
Uridine => UMP. ATP + Uridine <=> ADP + UMP (R00964, EC 2.7.1.48). Catalysed by uridine kinase: udk (SAI1T1_2011710).
Uracil <=> Pseudouridine 5'-phosphate. Uracil + D-Ribose 5-phosphate <=> Pseudouridine 5'-phosphate + H2O (R01055, EC 4.2.1.70). Catalysed by pseudouridylate synthase: psuG (SAI1T1_2002380).
Uridine => UMP. UTP + Uridine <=> UDP + UMP (R00967). Catalysed by uridine kinase: udk.
Uridine => UMP. GTP + Uridine <=> GDP + UMP (R00968, EC 2.7.1.48). Catalysed by uridine kinase: udk.
Uridine => UMP. ITP + Uridine <=> IDP + UMP (R00970). Catalysed by uridine kinase: udk.
Uridine <=> Uracil. Uridine + Orthophosphate <=> Uracil + alpha-D-Ribose 1-phosphate (R01876, EC 2.4.2.2). Catalysed by pyrimidine-nucleoside phosphorylase: pdp (SAI1T1_2015750).
Uridine => UMP. dGTP + Uridine <=> dGDP + UMP (R01880). Catalysed by uridine kinase: udk.
Uridine => UMP. dTTP + Uridine <=> dTDP + UMP (R02097). Catalysed by uridine kinase: udk.
Uridine => UMP. dCTP + Uridine <=> dCDP + UMP (R02327). Catalysed by uridine kinase: udk.
Uridine => UMP. dUTP + Uridine <=> dUDP + UMP (R02332). Catalysed by uridine kinase: udk.
dUMP => dUDP. ATP + dUMP <=> ADP + dUDP (R02098, EC 2.7.4.9). Catalysed by dTMP kinase: tmk.
Deoxyuridine => dUMP. ATP + Deoxyuridine <=> ADP + dUMP (R02099, EC 2.7.1.21). Catalysed by thymidine kinase: tdk (SAI1T1_2015610).
Deoxyuridine <=> Uracil. Deoxyuridine + Orthophosphate <=> Uracil + 2-Deoxy-D-ribose 1-phosphate (R02484, EC 2.4.2.2). Catalysed by pyrimidine-nucleoside phosphorylase: pdp.
Thymidine => dTMP. ATP + Thymidine <=> ADP + dTMP (R01567, EC 2.7.1.21). Catalysed by thymidine kinase: tdk.
Thymidine <=> Thymine + 2-Deoxy-D-ribose 1-phosphate. Thymidine + Orthophosphate <=> Thymine + 2-Deoxy-D-ribose 1-phosphate (R01570, EC 2.4.2.2). Catalysed by pyrimidine-nucleoside phosphorylase: pdp.
UTP => dUTP. UTP + Formate <=> dUTP + CO2 + H2O (R11635, EC 1.1.98.6). Catalysed by ribonucleoside-triphosphate reductase (formate): nrdD (SAI1T1_2019550).
Cytosine <=> Cytidine. Cytidine + Orthophosphate <=> Cytosine + alpha-D-Ribose 1-phosphate (R02296, EC 2.4.2.2). Catalysed by pyrimidine-nucleoside phosphorylase: pdp.
Cytidine => CMP. ATP + Cytidine <=> ADP + CMP (R00513, EC 2.7.1.48). Catalysed by uridine kinase: udk.
Cytidine => CMP. UTP + Cytidine <=> UDP + CMP (R00516). Catalysed by uridine kinase: udk.
CMP <=> CDP. ATP + CMP <=> ADP + CDP (R00512, EC 2.7.4.25). Catalysed by CMP/dCMP kinase: cmk (SAI1T1_2010680).
dCMP => dUMP. dCMP + H2O <=> dUMP + Ammonia (R01663, EC 3.5.4.12). Catalysed by dCMP deaminase: comEB (SAI1T1_2011550).
Deoxycytidine => dCMP. ATP + Deoxycytidine <=> ADP + dCMP (R01666, EC 2.7.1.74). Catalysed by deoxyadenosine/deoxycytidine kinase: SAI1T1_1004270.
dCMP <=> dCDP. ATP + dCMP <=> ADP + dCDP (R01665, EC 2.7.4.25). Catalysed by CMP/dCMP kinase: cmk.
2'-Deoxy-5-hydroxymethylcytidine-5'-diphosphate => 2'-Deoxy-5-hydroxymethylcytidine-5'-triphosphate. 2'-Deoxy-5-hydroxymethylcytidine-5'-diphosphate + ATP <=> 2'-Deoxy-5-hydroxymethylcytidine-5'-triphosphate + ADP (R00139, EC 2.7.4.6). Catalysed by nucleoside-diphosphate kinase: ndk.
Cytidine => CMP. GTP + Cytidine <=> GDP + CMP (R00517, EC 2.7.1.48). Catalysed by uridine kinase: udk.
Cytidine => CMP. dATP + Cytidine <=> dADP + CMP (R01548). Catalysed by uridine kinase: udk.
Cytidine => CMP. dGTP + Cytidine <=> dGDP + CMP (R02091). Catalysed by uridine kinase: udk.
Cytidine => CMP. dCTP + Cytidine <=> dCDP + CMP (R02371). Catalysed by uridine kinase: udk.
Cytidine => CMP. dUTP + Cytidine <=> dUDP + CMP (R02372). Catalysed by uridine kinase: udk.
CTP => dCTP. CTP + Formate <=> dCTP + CO2 + H2O (R11636, EC 1.1.98.6). Catalysed by ribonucleoside-triphosphate reductase (formate): nrdD.
2',3'-Cyclic UMP => 3'-UMP. 2',3'-Cyclic UMP + H2O <=> 3'-UMP (R03538, EC 3.1.4.16). Catalysed by 2',3'-cyclic-nucleotide 2'-phosphodiesterase / 3'-nucleotidase: SAI1T1_2001000; 2',3'-cyclic-nucleotide 2'-phosphodiesterase: SAI1T1_2009260.
3'-UMP => Uridine. 3'-UMP + H2O <=> Uridine + Orthophosphate (R01877, EC 3.1.3.6). Catalysed by 2',3'-cyclic-nucleotide 2'-phosphodiesterase / 3'-nucleotidase: SAI1T1_2001000.
2',3'-Cyclic CMP => 3'-CMP. 2',3'-Cyclic CMP + H2O <=> 3'-CMP (R03929, EC 3.1.4.16). Catalysed by 2',3'-cyclic-nucleotide 2'-phosphodiesterase / 3'-nucleotidase: SAI1T1_2001000; 2',3'-cyclic-nucleotide 2'-phosphodiesterase: SAI1T1_2009260.
3'-CMP => Cytidine. 3'-CMP + H2O <=> Cytidine + Orthophosphate (R02370, EC 3.1.3.6). Catalysed by 2',3'-cyclic-nucleotide 2'-phosphodiesterase / 3'-nucleotidase: SAI1T1_2001000.

[Modules complete in this genome]
Pyrimidine ribonucleotide biosynthesis, UMP => UDP/UTP,CDP/CTP (M00052)
Deoxyribonucleotide biosynthesis, ADP/GDP/CDP/UDP => dATP/dGTP/dCTP/dUTP (M00053)
